Coenzyme A Biosynthesis in Pseudomonas aeruginosa PAO1
Subsystem of pseudomodel (karthik1290/Metrec), a genome-scale metabolic model of Pseudomonas aeruginosa PAO1. It holds 10 reactions and 9 genes.

- CoA + apoprotein => acyl carrier protein + H+ + Adenosine 3',5'-bisphosphate in the cytoplasm or cytosol. acyl-carrier protein synthase (EC 2.7.8.7), encoded by pcpS.
- H+ + L-Aspartate => CO2 + beta-Alanine in the cytoplasm or cytosol. aspartate 1-decarboxylase (EC 4.1.1.11), encoded by panD.
- ATP + beta-Alanine + (R)-Pantoate => H+ + AMP + Diphosphate + (R)-Pantothenate in the cytoplasm or cytosol. pantothenate synthase (EC 6.3.2.1), encoded by panC.
- ATP + (R)-Pantothenate => H+ + ADP + D-4'-Phosphopantothenate in the cytoplasm or cytosol. pantothenate kinase (EC 2.7.1.33), encoded by PA0724.
- CTP + L-Cysteine + D-4'-Phosphopantothenate => H+ + Diphosphate + CMP + N-((R)-4-Phosphopantothenoyl)-L-cysteine in the cytoplasm or cytosol. phosphopantothenate-cysteine ligase (EC 6.3.2.5), encoded by coaC.
- H+ + N-((R)-4-Phosphopantothenoyl)-L-cysteine => CO2 + Pantetheine 4'-phosphate in the cytoplasm or cytosol. phosphopantothenoylcysteine decarboxylase (EC 4.1.1.36), encoded by coaC.
- H+ + ATP + Pantetheine 4'-phosphate => Diphosphate + Dephospho-CoA in the cytoplasm or cytosol. pantetheine-phosphate adenylyltransferase (EC 2.7.7.3), encoded by coaD.
- ATP + Dephospho-CoA => H+ + CoA + ADP in the cytoplasm or cytosol. dephospho-CoA kinase (EC 2.7.1.24), encoded by coaE.
- H2O + 3-Methyl-2-oxobutanoate + 5,10-Methylenetetrahydrofolate => 5,6,7,8-Tetrahydrofolate + 2-Dehydropantoate in the cytoplasm or cytosol. 3-methyl-2-oxobutanoate hydroxymethyltransferase (EC 2.1.2.11), encoded by panB.
- H+ + NADPH + 2-Dehydropantoate => NADP+ + (R)-Pantoate in the cytoplasm or cytosol. 2-dehydropantoate 2-reductase (EC 1.1.1.169), encoded by panE.